Reactions with no subsystem in Bradyrhizobium oligotrophicum S58 (part 1 of 2)
Subsystem of KBase model GCF_000344805.1, a genome-scale metabolic model of Bradyrhizobium oligotrophicum S58. It holds 229 reactions and 251 genes.

reaction | equation | compartment | EC | gene rule | PMID
rxn10298_c0: palmitoyl-lipoteichoic acid synthesis (n=24), linked, glucose substituted | 24 UDP-glucose + Palmitoyllipoteichoic acid (n=24), linked, unsubstituted ⇌ 24 UDP + Palmitoyllipoteichoic acid (n=24), linked, glucose substituted | cytosol | 2.4.1.52 | S58_RS02345 | -
rxn05250_c0: FACOAL160(ISO) | ATP + CoA + fa6 → PPi + AMP + fa6coa | cytosol | 6.2.1.3 | S58_RS01210 and S58_RS03450 and S58_RS10445 and S58_RS14325 and S58_RS05065 and pimA and S58_RS32810 and S58_RS14330 and S58_RS31595 and S58_RS17715 and S58_RS05955 and S58_RS11945 and S58_RS10580 and S58_RS04790 and S58_RS24655 and S58_RS05160 and S58_RS20635 and S58_RS02945 and S58_RS26685 and S58_RS05400 and S58_RS34540 and S58_RS24670 and S58_RS02980 and S58_RS04160 and S58_RS28555 and S58_RS14315 | -
rxn10219_c0: isohexadecanoyl-1-acylglycerol-3-phosphate O-acyltransferase | fa6coa + 1-isohexadecanoyl-sn-glycerol 3-phosphate → CoA + H+ + 1,2-diisohexadecanoyl-sn-glycerol 3-phosphate | cytosol | 2.3.1.51 | S58_RS05715 | -
rxn10225_c0: isohexadecanoyl-phosphatidate cytidylyltransferase | CTP + 1,2-diisohexadecanoyl-sn-glycerol 3-phosphate ⇌ PPi + H+ + CDP-1,2-diisohexadecanoylglycerol | cytosol | 2.7.7.41 | S58_RS16935 | -
rxn10231_c0: isohexadecanoyl-CDPdiacylglycerol-serine O-phosphatidyltransferase | L-Serine + CDP-1,2-diisohexadecanoylglycerol → CMP + 2 H+ + Diisohexadecanoylphosphatidylserine | cytosol | 2.7.8.8 | S58_RS14620 | -
rxn10237_c0: isohexadecanoyl-phosphatidylserine decarboxylase | 2 H+ + Diisohexadecanoylphosphatidylserine ⇌ CO2 + Diisohexadecanoylphosphatidylethanolamine | cytosol | 4.1.1.65 | S58_RS14615 | -
rxn10264_c0: isohexadecanoyl-CDPdiacylglycerol:sn-glycerol-3-phosphate 3-phosphatidyltransferase | Glycerol-3-phosphate + CDP-1,2-diisohexadecanoylglycerol ⇌ CMP + Diisohexadecanoylphosphatidylglycerophosphate | cytosol | 2.7.8.5 | pgsA | -
rxn10270_c0: isohexadecanoyl-Phosphatidylglycerophosphate phosphohydrolase | H2O + Diisohexadecanoylphosphatidylglycerophosphate → Phosphate + H+ + Diisohexadecanoylphosphatidylglycerol | cytosol | 3.1.3.27 | S58_RS19365 | -
rxn10258_c0: isohexadecanoyl-Diacylglycerol kinase | ATP + 1,2-Diisohexadecanoyl-sn-glycerol ⇌ ADP + 1,2-diisohexadecanoyl-sn-glycerol 3-phosphate | cytosol | 2.7.1.107 | S58_RS14565 | -
rxn10210_c0: isohexadecanoyl-glycerol-3-phosphate O-acyltransferase | Glycerol-3-phosphate + fa6coa → CoA + 1-isohexadecanoyl-sn-glycerol 3-phosphate | cytosol | 2.3.1.15 | plsY and plsX | -
rxn05456_c0: 14-methyl-pentadecanoyl-ACP:[acyl-carrier-protein] transferase | CoA + 2 H+ + 14-methyl-pentadecanoyl-ACP ⇌ fa6coa + ACP | cytosol | 2.3.1.0 | fabD | -
rxn05457_c0: [Acyl-carrier-protein] acetyltransferase | CoA + Myristoyl-ACP ⇌ Myristoyl-CoA + ACP | cytosol | - | fabD | -
rxn10203_c0: myristoyl-glycerol-3-phosphate O-acyltransferase | Glycerol-3-phosphate + Myristoyl-CoA → CoA + 1-tetradecanoyl-sn-glycerol 3-phosphate | cytosol | 2.3.1.15 | plsY and plsX | -
rxn10212_c0: myristoyl-1-acylglycerol-3-phosphate O-acyltransferase | H+ + Myristoyl-CoA + 1-tetradecanoyl-sn-glycerol 3-phosphate → CoA + 1,2-ditetradecanoyl-sn-glycerol 3-phosphate | cytosol | 2.3.1.51 | S58_RS05715 | -
rxn05459_c0: stearyl-ACP:[acyl-carrier-protein] transferase | CoA + H+ + Octodecanoyl-ACP ⇌ strcoa + ACP | cytosol | 2.3.1.3 | fabD | -
rxn10213_c0: stearoyl-1-acylglycerol-3-phosphate O-acyltransferase | H+ + strcoa + 1-octadecanoyl-sn-glycerol 3-phosphate → CoA + 1,2-dioctadecanoyl-sn-glycerol 3-phosphate | cytosol | 2.3.1.51 | S58_RS05715 | -
rxn05453_c0: 13-methyl-tetra-decanoyl-ACP:[acyl-carrier-protein] transferase | CoA + 2 H+ + 13-methyl-tetra-decanoyl-ACP ⇌ fa3coa + ACP | cytosol | 2.3.1.0 | fabD | -
rxn10208_c0: isopentadecanoyl-glycerol-3-phosphate O-acyltransferase | Glycerol-3-phosphate + fa3coa → CoA + 1-isopentadecanoyl-sn-glycerol 3-phosphate | cytosol | 2.3.1.15 | plsY and plsX | -
rxn10217_c0: isopentadecanoyl-1-acylglycerol-3-phosphate O-acyltransferase | fa3coa + 1-isopentadecanoyl-sn-glycerol 3-phosphate → CoA + H+ + 1,2-diisopentadecanoyl-sn-glycerol 3-phosphate | cytosol | 2.3.1.51 | S58_RS05715 | -
rxn10256_c0: isopentadecanoyl-Diacylglycerol kinase | ATP + 1,2-Diisopentadecanoyl-sn-glycerol ⇌ ADP + 1,2-diisopentadecanoyl-sn-glycerol 3-phosphate | cytosol | 2.7.1.107 | S58_RS14565 | -
rxn10223_c0: isopentadecanoyl-phosphatidate cytidylyltransferase | CTP + 1,2-diisopentadecanoyl-sn-glycerol 3-phosphate ⇌ PPi + H+ + CDP-1,2-diisopentadecanoylglycerol | cytosol | 2.7.7.41 | S58_RS16935 | -
rxn10262_c0: isopentadecanoyl-CDPdiacylglycerol:sn-glycerol-3-phosphate 3-phosphatidyltransferase | Glycerol-3-phosphate + CDP-1,2-diisopentadecanoylglycerol ⇌ CMP + Diisopentadecanoylphosphatidylglycerophosphate | cytosol | 2.7.8.5 | pgsA | -
rxn10268_c0: isopentadecanoyl-Phosphatidylglycerophosphate phosphohydrolase | H2O + Diisopentadecanoylphosphatidylglycerophosphate → Phosphate + H+ + Diisopentadecanoylphosphatidylglycerol | cytosol | 3.1.3.27 | S58_RS19365 | -
rxn10229_c0: isopentadecanoyl-CDPdiacylglycerol-serine O-phosphatidyltransferase | L-Serine + CDP-1,2-diisopentadecanoylglycerol → CMP + 2 H+ + Diisopentadecanoylphosphatidylserine | cytosol | 2.7.8.8 | S58_RS14620 | -
rxn10235_c0: isopentadecanoyl-phosphatidylserine decarboxylase | 2 H+ + Diisopentadecanoylphosphatidylserine ⇌ CO2 + Diisopentadecanoylphosphatidylethanolamine | cytosol | 4.1.1.65 | S58_RS14615 | -
rxn05358_c0: 2-methylbutanoyl-CoA:[acyl-carrier-protein] transferase | 2-Methylbutyryl-CoA + ACP ⇌ CoA + H+ + 2-methylbutyryl-ACP | cytosol | 2.3.1.0 | fabD | -
rxn05359_c0: 4-methyl-3-oxo-hexanoyl-ACP:malonyl-[acyl-carrier-protein] C-acyltransferase (decarboxylating) | Malonyl-acyl-carrierprotein- + 2-methylbutyryl-ACP → CO2 + ACP + 4-methyl-3-oxo-hexanoyl-ACP | cytosol | 2.3.1.0 | fabF and S58_RS14685 and S58_RS16325 and S58_RS26050 | -
rxn05408_c0: 2-methylpropionyl-CoA:[acyl-carrier-protein] transferase | Isobutyryl-CoA + ACP ⇌ CoA + H+ + isobutyryl-ACP | cytosol | 2.3.1.0 | fabD | -
rxn05409_c0: 2-methylpropionyl-ACP:malonyl-[acyl-carrier-protein] C-acyltransferase (decarboxylating) | Malonyl-acyl-carrierprotein- + isobutyryl-ACP → CO2 + ACP + 4-methyl-3-oxo-pentanoyl-ACP | cytosol | 2.3.1.0 | fabF and S58_RS14685 and S58_RS16325 and S58_RS26050 | -
rxn05452_c0: 14-methyl-hexa-decanoyl-ACP:[acyl-carrier-protein] transferase | CoA + 2 H+ + 14-methyl-hexa-decanoyl-ACP ⇌ fa12coa + ACP | cytosol | 2.3.1.0 | fabD | -
rxn10215_c0: anteisoheptadecanoyl-1-acylglycerol-3-phosphate O-acyltransferase | fa12coa + 1-anteisoheptadecanoyl-sn-glycerol 3-phosphate → CoA + H+ + 1,2-dianteisoheptadecanoyl-sn-glycerol 3-phosphate | cytosol | 2.3.1.51 | S58_RS05715 | -
rxn10254_c0: anteisoheptadecanoyl-Diacylglycerol kinase | ATP + 1,2-Dianteisoheptadecanoyl-sn-glycerol ⇌ ADP + 1,2-dianteisoheptadecanoyl-sn-glycerol 3-phosphate | cytosol | 2.7.1.107 | S58_RS14565 | -
rxn10221_c0: anteisoheptadecanoyl-phosphatidate cytidylyltransferase | CTP + 1,2-dianteisoheptadecanoyl-sn-glycerol 3-phosphate ⇌ PPi + H+ + CDP-1,2-dianteisoheptadecanoylglycerol | cytosol | 2.7.7.41 | S58_RS16935 | -
rxn10227_c0: anteisoheptadecanoyl-CDPdiacylglycerol-serine O-phosphatidyltransferase | L-Serine + CDP-1,2-dianteisoheptadecanoylglycerol → CMP + 2 H+ + Dianteisoheptadecanoylphosphatidylserine | cytosol | 2.7.8.8 | S58_RS14620 | -
rxn10233_c0: anteisoheptadecanoyl-phosphatidylserine decarboxylase | 2 H+ + Dianteisoheptadecanoylphosphatidylserine ⇌ CO2 + Dianteisoheptadecanoylphosphatidylethanolamine | cytosol | 4.1.1.65 | S58_RS14615 | -
bio1_biomass: GramNegativeBiomass auto biomass | 35.5403 H2O + 40.1102 ATP + 0.00309647 NAD + 0.00309647 NADP + 0.00309647 CoA + 0.00309647 FAD + 0.00309647 Pyridoxal phosphate + 0.00309647 S-Adenosyl-L-methionine + 0.219088 L-Glutamate + 0.00309647 Heme + 0.00309647 Mn2+ + 0.50987 Glycine + 0.00309647 Zn2+ + 0.427934 L-Alanine + 0.135407 GTP + 0.285438 L-Lysine + 0.200831 L-Aspartate + 0.00309647 GSH + 0.00309647 Sulfate + 0.246697 L-Arginine + 0.0841036 CTP + 0.219088 L-Glutamine + 0.179456 L-Serine + 0.00309647 TPP + 0.00309647 Cu2+ + 0.127801 L-Methionine + 0.0908319 UTP + 0.00309647 Ca2+ + 0.0472019 L-Tryptophan + 0.154519 L-Phenylalanine + 0.120677 L-Tyrosine + 0.0761465 L-Cysteine + 0.00309647 Tetrahydrofolate + 0.00309647 Cl- + 0.375389 L-Leucine + 0.0111807 dATP + 0.00309647 Putrescine + 0.0792636 L-Histidine + 0.184355 L-Proline + 0.200831 L-Asparagine + 0.00309647 Co2+ + 0.352233 L-Valine + 0.211073 L-Threonine + 0.00309647 Calomide + 0.00309647 10-Formyltetrahydrofolate + 0.00309647 K+ + 0.00309647 Riboflavin + 0.0208557 dGTP + 0.00309647 Mg + 0.00309647 Spermidine + 0.241799 L-Isoleucine + 0.00309647 5-Methyltetrahydrofolate + 0.0208557 dCTP + 0.0111807 TTP + 0.00309647 Siroheme + 0.0250106 Bactoprenyl diphosphate + 0.00309647 Fe2+ + 0.00309647 fe3 + 0.00309647 ACP + 0.00309647 2-Demethylmenaquinone 8 + 0.0250106 core oligosaccharide lipid A + 0.00309647 Menaquinone 8 + 0.010648 phosphatidylethanolamine dioctadecanoyl + 0.010648 Phosphatidylglycerol dioctadecanoyl + 0.00309647 Ubiquinone-8 + 0.0250106 Peptidoglycan polymer (n subunits) + 0.010648 Diisoheptadecanoylphosphatidylethanolamine + 0.010648 Dianteisoheptadecanoylphosphatidylethanolamine + 0.010648 Diisoheptadecanoylphosphatidylglycerol + 0.010648 Dianteisoheptadecanoylphosphatidylglycerol + 0.010648 Stearoylcardiolipin (B. subtilis) + 0.010648 Isoheptadecanoylcardiolipin (B. subtilis) + 0.010648 Anteisoheptadecanoylcardiolipin (B. subtilis) + Protein biosynthesis + DNA replication + RNA transcription → 40 ADP + 39.9969 Phosphate + 0.484591 PPi + 40 H+ + 0.00309647 Dimethylbenzimidazole + 0.00309647 Cobinamide + Biomass + 0.00309647 apo-ACP + 0.0250106 Peptidoglycan polymer (n-1 subunits) | cytosol | - | - | -
rxn10195_c0: Teichoic acid (glucose substituted) export | Prenol-45n teichoic acid-glucose substituted + Peptidoglycan polymer (n-1 subunits) ⇌ H+ + Undecaprenylphosphate + glycerol teichoic acid (n=45), linked, glucose substituted | cytosol | 3.6.3.40 | S58_RS04240 | -
rxn10194_c0: Teichoic acid (unsubstituted) export | Prenol-45n teichoic acid + Peptidoglycan polymer (n-1 subunits) ⇌ H+ + Undecaprenylphosphate + glycerol teichoic acid (n=45), linked, unsubstituted | cytosol | 3.6.3.40 | S58_RS04240 | -
rxn10196_c0: Teichoic acid (D-alanine substituted) export | Prenol-45n teichoic acid-alanine substituted + Peptidoglycan polymer (n-1 subunits) ⇌ H+ + Undecaprenylphosphate + glycerol teichoic acid (n=45), linked, D-ala substituted | cytosol | 3.6.3.40 | S58_RS04240 | -
rxn10199_c0: Peptidoglycan subunit synthesis | Undecaprenyl-diphospho-N-acetylmuramoyl--N-acetylglucosamine-L-ala-D-glu-meso-2-6-diaminopimeloyl-D-ala-D-ala + Peptidoglycan polymer (n-1 subunits) ⇌ Bactoprenyl diphosphate + Peptidoglycan polymer (n subunits) | cytosol | - | S58_RS24005 and S58_RS17945 and S58_RS24615 and S58_RS34905 | -
rxn10260_c0: anteisoheptadecanoyl-CDPdiacylglycerol:sn-glycerol-3-phosphate 3-phosphatidyltransferase | Glycerol-3-phosphate + CDP-1,2-dianteisoheptadecanoylglycerol ⇌ CMP + Dianteisoheptadecanoylphosphatidylglycerophosphate | cytosol | 2.7.8.5 | pgsA | -
rxn10266_c0: anteisoheptadecanoyl-Phosphatidylglycerophosphate phosphohydrolase | H2O + Dianteisoheptadecanoylphosphatidylglycerophosphate → Phosphate + H+ + Dianteisoheptadecanoylphosphatidylglycerol | cytosol | 3.1.3.27 | S58_RS19365 | -
rxn10338_c0: anteisoheptadecanoyl-cardiolipin synthase | 2 Dianteisoheptadecanoylphosphatidylglycerol → Glycerol + Anteisoheptadecanoylcardiolipin (B. subtilis) | cytosol | - | - | -
rxn10206_c0: anteisoheptadecanoyl-glycerol-3-phosphate O-acyltransferase | Glycerol-3-phosphate + fa12coa → CoA + 1-anteisoheptadecanoyl-sn-glycerol 3-phosphate | cytosol | 2.3.1.15 | plsY and plsX | -
rxn05451_c0: 12-methyl-tetra-decanoyl-ACP:[acyl-carrier-protein] transferase | CoA + 2 H+ + 12-methyl-tetra-decanoyl-ACP ⇌ fa4coa + ACP | cytosol | 2.3.1.0 | fabD | -
rxn10209_c0: anteisopentadecanoyl-glycerol-3-phosphate O-acyltransferase | Glycerol-3-phosphate + fa4coa → CoA + 1-anteisopentadecanoyl-sn-glycerol 3-phosphate | cytosol | 2.3.1.15 | plsY and plsX | -
rxn10218_c0: anteisopentadecanoyl-1-acylglycerol-3-phosphate O-acyltransferase | fa4coa + 1-anteisopentadecanoyl-sn-glycerol 3-phosphate → CoA + H+ + 1,2-dianteisopentadecanoyl-sn-glycerol 3-phosphate | cytosol | 2.3.1.51 | S58_RS05715 | -
rxn10224_c0: anteisopentadecanoyl-phosphatidate cytidylyltransferase | CTP + 1,2-dianteisopentadecanoyl-sn-glycerol 3-phosphate ⇌ PPi + H+ + CDP-1,2-dianteisopentadecanoylglycerol | cytosol | 2.7.7.41 | S58_RS16935 | -
rxn10230_c0: anteisopentadecanoyl-CDPdiacylglycerol-serine O-phosphatidyltransferase | L-Serine + CDP-1,2-dianteisopentadecanoylglycerol → CMP + 2 H+ + Dianteisopentadecanoylphosphatidylserine | cytosol | 2.7.8.8 | S58_RS14620 | -
rxn10236_c0: anteisopentadecanoyl-phosphatidylserine decarboxylase | 2 H+ + Dianteisopentadecanoylphosphatidylserine ⇌ CO2 + Dianteisopentadecanoylphosphatidylethanolamine | cytosol | 4.1.1.65 | S58_RS14615 | -
rxn10263_c0: anteisopentadecanoyl-CDPdiacylglycerol:sn-glycerol-3-phosphate 3-phosphatidyltransferase | Glycerol-3-phosphate + CDP-1,2-dianteisopentadecanoylglycerol ⇌ CMP + Dianteisopentadecanoylphosphatidylglycerophosphate | cytosol | 2.7.8.5 | pgsA | -
rxn10269_c0: anteisopentadecanoyl-Phosphatidylglycerophosphate phosphohydrolase | H2O + Dianteisopentadecanoylphosphatidylglycerophosphate → Phosphate + H+ + Dianteisopentadecanoylphosphatidylglycerol | cytosol | 3.1.3.27 | S58_RS19365 | -
rxn10257_c0: anteisopentadecanoyl-Diacylglycerol kinase | ATP + 1,2-Dianteisopentadecanoyl-sn-glycerol ⇌ ADP + 1,2-dianteisopentadecanoyl-sn-glycerol 3-phosphate | cytosol | 2.7.1.107 | S58_RS14565 | -
rxn05455_c0: 12-methyl-tridecanoyl-ACP:[acyl-carrier-protein] transferase | CoA + 2 H+ + 12-methyl-tridecanoyl-ACP ⇌ fa1coa + ACP | cytosol | 2.3.1.0 | fabD | -
rxn10216_c0: isotetradecanoyl-1-acylglycerol-3-phosphate O-acyltransferase | fa1coa + 1-isotetradecanoyl-sn-glycerol 3-phosphate → CoA + H+ + 1,2-diisotetradecanoyl-sn-glycerol 3-phosphate | cytosol | 2.3.1.51 | S58_RS05715 | -
rxn10222_c0: isotetradecanoyl-phosphatidate cytidylyltransferase | CTP + 1,2-diisotetradecanoyl-sn-glycerol 3-phosphate ⇌ PPi + H+ + CDP-1,2-diisotetradecanoylglycerol | cytosol | 2.7.7.41 | S58_RS16935 | -
rxn10228_c0: isotetradecanoyl-CDPdiacylglycerol-serine O-phosphatidyltransferase | L-Serine + CDP-1,2-diisotetradecanoylglycerol → CMP + 2 H+ + Diisotetradecanoylphosphatidylserine | cytosol | 2.7.8.8 | S58_RS14620 | -
rxn10234_c0: isotetradecanoyl-phosphatidylserine decarboxylase | 2 H+ + Diisotetradecanoylphosphatidylserine ⇌ CO2 + Diisotetradecanoylphosphatidylethanolamine | cytosol | 4.1.1.65 | S58_RS14615 | -
rxn10261_c0: isotetradecanoyl-CDPdiacylglycerol:sn-glycerol-3-phosphate 3-phosphatidyltransferase | Glycerol-3-phosphate + CDP-1,2-diisotetradecanoylglycerol ⇌ CMP + Diisotetradecanoylphosphatidylglycerophosphate | cytosol | 2.7.8.5 | pgsA | -
rxn10267_c0: isotetradecanoyl-Phosphatidylglycerophosphate phosphohydrolase | H2O + Diisotetradecanoylphosphatidylglycerophosphate → Phosphate + H+ + Diisotetradecanoylphosphatidylglycerol | cytosol | 3.1.3.27 | S58_RS19365 | -
rxn10255_c0: isotetradecanoyl-Diacylglycerol kinase | ATP + 1,2-Diisotetradecanoyl-sn-glycerol ⇌ ADP + 1,2-diisotetradecanoyl-sn-glycerol 3-phosphate | cytosol | 2.7.1.107 | S58_RS14565 | -
rxn10207_c0: isotetradecanoyl-glycerol-3-phosphate O-acyltransferase | Glycerol-3-phosphate + fa1coa → CoA + 1-isotetradecanoyl-sn-glycerol 3-phosphate | cytosol | 2.3.1.15 | plsY and plsX | -
rxn05454_c0: 15-methyl-hexa-decanoyl-ACP:[acyl-carrier-protein] transferase | CoA + 2 H+ + 15-methyl-hexa-decanoyl-ACP ⇌ fa11coa + ACP | cytosol | 2.3.1.0 | fabD | -
rxn10205_c0: isoheptadecanoyl-glycerol-3-phosphate O-acyltransferase | Glycerol-3-phosphate + fa11coa → CoA + 1-isoheptadecanoyl-sn-glycerol 3-phosphate | cytosol | 2.3.1.15 | plsY and plsX | -
rxn10214_c0: isoheptadecanoyl-1-acylglycerol-3-phosphate O-acyltransferase | fa11coa + 1-isoheptadecanoyl-sn-glycerol 3-phosphate → CoA + H+ + 1,2-diisoheptadecanoyl-sn-glycerol 3-phosphate | cytosol | 2.3.1.51 | S58_RS05715 | -
rxn10253_c0: isoheptadecanoyl-Diacylglycerol kinase | ATP + 1,2-Diisoheptadecanoyl-sn-glycerol ⇌ ADP + 1,2-diisoheptadecanoyl-sn-glycerol 3-phosphate | cytosol | 2.7.1.107 | S58_RS14565 | -
rxn10220_c0: isoheptadecanoyl-phosphatidate cytidylyltransferase | CTP + 1,2-diisoheptadecanoyl-sn-glycerol 3-phosphate ⇌ PPi + H+ + CDP-1,2-diisoheptadecanoylglycerol | cytosol | 2.7.7.41 | S58_RS16935 | -
rxn10226_c0: isoheptadecanoyl-CDPdiacylglycerol-serine O-phosphatidyltransferase | L-Serine + CDP-1,2-diisoheptadecanoylglycerol → CMP + 2 H+ + Diisoheptadecanoylphosphatidylserine | cytosol | 2.7.8.8 | S58_RS14620 | -
rxn10232_c0: isoheptadecanoyl-phosphatidylserine decarboxylase | 2 H+ + Diisoheptadecanoylphosphatidylserine ⇌ CO2 + Diisoheptadecanoylphosphatidylethanolamine | cytosol | 4.1.1.65 | S58_RS14615 | -
rxn10259_c0: isoheptadecanoyl-CDPdiacylglycerol:sn-glycerol-3-phosphate 3-phosphatidyltransferase | Glycerol-3-phosphate + CDP-1,2-diisoheptadecanoylglycerol ⇌ CMP + Diisoheptadecanoylphosphatidylglycerophosphate | cytosol | 2.7.8.5 | pgsA | -
rxn10265_c0: isoheptadecanoyl-Phosphatidylglycerophosphate phosphohydrolase | H2O + Diisoheptadecanoylphosphatidylglycerophosphate → Phosphate + H+ + Diisoheptadecanoylphosphatidylglycerol | cytosol | 3.1.3.27 | S58_RS19365 | -
rxn10337_c0: isoheptadecanoyl-cardiolipin synthase | 2 Diisoheptadecanoylphosphatidylglycerol → Glycerol + Isoheptadecanoylcardiolipin (B. subtilis) | cytosol | - | - | -
rxn05383_c0: 3-methylbutanoyl-CoA:[acyl-carrier-protein] transferase | Isovaleryl-CoA + ACP ⇌ CoA + H+ + isovaleryl-ACP | cytosol | 2.3.1.0 | fabD | -
rxn05384_c0: 3-methylbutanoyl-ACP:malonyl-[acyl-carrier-protein] C-acyltransferase (decarboxylating) | Malonyl-acyl-carrierprotein- + isovaleryl-ACP → CO2 + ACP + 5-methyl-3-oxo-hexanoyl-ACP | cytosol | 2.3.1.0 | fabF and S58_RS14685 and S58_RS16325 and S58_RS26050 | -
rxn12933_c0: [Acyl-carrier-protein] acetyltransferase | Lauroyl-CoA + ACP → CoA + Dodecanoyl-ACP | cytosol | - | - | -
rxn05385_c0: 5-methyl-3-oxo-hexanoyl-ACP:NADP+ oxidoreductase | NADPH + H+ + 5-methyl-3-oxo-hexanoyl-ACP ⇌ NADP + 5-methyl-3-hydroxy-hexanoyl-ACP | cytosol | 1.1.1.0 | S58_RS31590 and S58_RS03950 and S58_RS17805 and S58_RS10525 and S58_RS01475 and S58_RS23675 and S58_RS05295 and S58_RS00110 and S58_RS24890 and S58_RS06905 and fabG and S58_RS21690 | -
rxn05386_c0: 5-methyl-3-hydroxy-hexanoyl-ACP hydro-lyase | 5-methyl-3-hydroxy-hexanoyl-ACP → H2O + 5-methyl-trans-hex-2-enoyl-ACP | cytosol | 4.2.1.0 | - | -
rxn05439_c0: 5-methyl-trans-hex-2-enoyl-ACP:NAD+ oxidoreductase (A-specific) | NADH + H+ + 5-methyl-trans-hex-2-enoyl-ACP → NAD + 5-methyl-hexanoyl-ACP | cytosol | 1.3.1.0 | S58_RS17740 and fabI and fabI | -
rxn05388_c0: 5-methyl-hexanoyl-ACP:malonyl-[acyl-carrier-protein] C-acyltransferase (decarboxylating) | Malonyl-acyl-carrierprotein- + 5-methyl-hexanoyl-ACP → CO2 + ACP + 7-methyl-3-oxo-octanoyl-ACP | cytosol | 2.3.1.0 | fabF and S58_RS14685 and S58_RS16325 and S58_RS26050 | -
rxn05389_c0: 7-methyl-3-oxo-octanoyl-ACP:NADP+ oxidoreductase | NADPH + H+ + 7-methyl-3-oxo-octanoyl-ACP ⇌ NADP + 7-methyl-3-hydroxy-octanoyl-ACP | cytosol | 1.1.1.0 | S58_RS31590 and S58_RS03950 and S58_RS17805 and S58_RS10525 and S58_RS01475 and S58_RS23675 and S58_RS05295 and S58_RS00110 and S58_RS24890 and S58_RS06905 and fabG and S58_RS21690 | -
rxn05390_c0: 7-methyl-3-hydroxy-octanoyl-ACP hydro-lyase | 7-methyl-3-hydroxy-octanoyl-ACP → H2O + 7-methyl-trans-oct-2-enoyl-ACP | cytosol | 4.2.1.0 | - | -
rxn05440_c0: 7-methyl-trans-oct-2-enoyl-ACP:NAD+ oxidoreductase (A-specific) | NADH + H+ + 7-methyl-trans-oct-2-enoyl-ACP → NAD + 7-methyl-octanoyl-ACP | cytosol | 1.3.1.0 | fabI and S58_RS17740 and fabI | -
rxn05392_c0: 7-methyl-octanoyl-ACP:malonyl-[acyl-carrier-protein] C-acyltransferase (decarboxylating) | Malonyl-acyl-carrierprotein- + 7-methyl-octanoyl-ACP → CO2 + ACP + 9-methyl-3-oxo-decanoyl-ACP | cytosol | 2.3.1.0 | fabF and S58_RS14685 and S58_RS16325 and S58_RS26050 | -
rxn05393_c0: 9-methyl-3-oxo-decanoyl-ACP:NADP+ oxidoreductase | NADPH + H+ + 9-methyl-3-oxo-decanoyl-ACP ⇌ NADP + 9-methyl-3-hydroxy-decanoyl-ACP | cytosol | 1.1.1.0 | S58_RS31590 and S58_RS03950 and S58_RS17805 and S58_RS10525 and S58_RS01475 and S58_RS23675 and S58_RS05295 and S58_RS00110 and S58_RS24890 and S58_RS06905 and fabG and S58_RS21690 | -
rxn05394_c0: 9-methyl-3-hydroxy-decanoyl-ACP hydro-lyase | 9-methyl-3-hydroxy-decanoyl-ACP → H2O + 9-methyl-trans-dec-2-enoyl-ACP | cytosol | 4.2.1.0 | - | -
rxn05441_c0: 9-methyl-trans-dec-2-enoyl-ACP:NAD+ oxidoreductase (A-specific) | NADH + H+ + 9-methyl-trans-dec-2-enoyl-ACP → NAD + 9-methyl-decanoyl-ACP | cytosol | 1.3.1.0 | S58_RS17740 and fabI and fabI | -
rxn05396_c0: 9-methyl-decanoyl-ACP:malonyl-[acyl-carrier-protein] C-acyltransferase (decarboxylating) | Malonyl-acyl-carrierprotein- + 9-methyl-decanoyl-ACP → CO2 + ACP + 11-methyl-3-oxo-dodecanoyl-ACP | cytosol | 2.3.1.0 | fabF and S58_RS14685 and S58_RS16325 and S58_RS26050 | -
rxn05397_c0: 11-methyl-3-oxo-dodecanoyl-ACP:NADP+ oxidoreductase | NADPH + H+ + 11-methyl-3-oxo-dodecanoyl-ACP ⇌ NADP + 11-methyl-3-hydroxy-dodecanoyl-ACP | cytosol | 1.1.1.0 | S58_RS31590 and S58_RS03950 and S58_RS17805 and S58_RS10525 and S58_RS01475 and S58_RS23675 and S58_RS05295 and S58_RS00110 and S58_RS24890 and S58_RS06905 and fabG and S58_RS21690 | -
rxn05398_c0: 11-methyl-3-hydroxy-dodecanoyl-ACP hydro-lyase | 11-methyl-3-hydroxy-dodecanoyl-ACP → H2O + 11-methyl-trans-dodec-2-enoyl-ACP | cytosol | 4.2.1.0 | - | -
rxn05442_c0: 11-methyl-trans-dodec-2-enoyl-ACP:NAD+ oxidoreductase (A-specific) | NADH + H+ + 11-methyl-trans-dodec-2-enoyl-ACP → NAD + 11-methyl-dodecanoyl-ACP | cytosol | 1.3.1.0 | S58_RS17740 and fabI and fabI | -
rxn05400_c0: 11-methyl-dodecanoyl-ACP:malonyl-[acyl-carrier-protein] C-acyltransferase (decarboxylating) | Malonyl-acyl-carrierprotein- + 11-methyl-dodecanoyl-ACP → CO2 + ACP + 13-methyl-3-oxo-tetra-decanoyl-ACP | cytosol | 2.3.1.0 | fabF and S58_RS14685 and S58_RS16325 and S58_RS26050 | -
rxn05401_c0: 13-methyl-3-oxo-tetra-decanoyl-ACP:NADP+ oxidoreductase | NADPH + H+ + 13-methyl-3-oxo-tetra-decanoyl-ACP ⇌ NADP + 13-methyl-3-hydroxy-tetra-decanoyl-ACP | cytosol | 1.1.1.0 | S58_RS31590 and S58_RS03950 and S58_RS17805 and S58_RS10525 and S58_RS01475 and S58_RS23675 and S58_RS05295 and S58_RS00110 and S58_RS24890 and S58_RS06905 and fabG and S58_RS21690 | -
rxn05402_c0: 13-methyl-3-hydroxy-tetra-decanoyl-ACP hydro-lyase | 13-methyl-3-hydroxy-tetra-decanoyl-ACP → H2O + 13-methyl-trans-tetra-dec-2-enoyl-ACP | cytosol | 4.2.1.0 | - | -
rxn05443_c0: 13-methyl-trans-tetra-dec-2-enoyl-ACP:NAD+ oxidoreductase (A-specific) | NADH + H+ + 13-methyl-trans-tetra-dec-2-enoyl-ACP → NAD + 13-methyl-tetra-decanoyl-ACP | cytosol | 1.3.1.0 | S58_RS17740 and fabI and fabI | -
rxn05404_c0: 13-methyl-tetra-decanoyl-ACP:malonyl-[acyl-carrier-protein] C-acyltransferase (decarboxylating) | Malonyl-acyl-carrierprotein- + 13-methyl-tetra-decanoyl-ACP → CO2 + ACP + 15-methyl-3-oxo-hexa-decanoyl-ACP | cytosol | 2.3.1.0 | fabF and S58_RS14685 and S58_RS16325 and S58_RS26050 | -
rxn05405_c0: 15-methyl-3-oxo-hexa-decanoyl-ACP:NADP+ oxidoreductase | NADPH + H+ + 15-methyl-3-oxo-hexa-decanoyl-ACP ⇌ NADP + 15-methyl-3-hydroxy-hexa-decanoyl-ACP | cytosol | 1.1.1.0 | S58_RS31590 and S58_RS03950 and S58_RS17805 and S58_RS10525 and S58_RS01475 and S58_RS23675 and S58_RS05295 and S58_RS00110 and S58_RS24890 and S58_RS06905 and fabG and S58_RS21690 | -
rxn05406_c0: 15-methyl-3-hydroxy-hexa-decanoyl-ACP hydro-lyase | 15-methyl-3-hydroxy-hexa-decanoyl-ACP → H2O + 15-methyl-trans-hexa-dec-2-enoyl-ACP | cytosol | 4.2.1.0 | - | -
rxn05444_c0: 15-methyl-trans-hexa-dec-2-enoyl-ACP:NAD+ oxidoreductase (A-specific) | NADH + H+ + 15-methyl-trans-hexa-dec-2-enoyl-ACP → NAD + 15-methyl-hexa-decanoyl-ACP | cytosol | 1.3.1.0 | S58_RS17740 and fabI and fabI | -
rxn05410_c0: 4-methyl-3-oxo-pentanoyl-ACP:NADP+ oxidoreductase | NADPH + H+ + 4-methyl-3-oxo-pentanoyl-ACP ⇌ NADP + 4-methyl-3-hydroxy-pentanoyl-ACP | cytosol | 1.1.1.0 | S58_RS31590 and S58_RS03950 and fabG and S58_RS17805 and S58_RS10525 and S58_RS01475 and S58_RS05295 and S58_RS24890 and S58_RS00110 and S58_RS06905 and S58_RS23675 and S58_RS21690 | -
rxn05360_c0: 4-methyl-3-oxo-hexanoyl-ACP:NADP+ oxidoreductase | NADPH + H+ + 4-methyl-3-oxo-hexanoyl-ACP ⇌ NADP + 4-methyl-3-hydroxy-hexanoyl-ACP | cytosol | 1.1.1.0 | S58_RS31590 and S58_RS03950 and fabG and S58_RS17805 and S58_RS10525 and S58_RS01475 and S58_RS05295 and S58_RS00110 and S58_RS24890 and S58_RS06905 and S58_RS23675 and S58_RS21690 | -
rxn05361_c0: 4-methyl-3-hydroxy-hexanoyl-ACP hydro-lyase | 4-methyl-3-hydroxy-hexanoyl-ACP → H2O + 4-methyl-trans-hex-2-enoyl-ACP | cytosol | 4.2.1.0 | - | -
rxn05433_c0: 4-methyl-trans-hex-2-enoyl-ACP:NAD+ oxidoreductase (A-specific) | NADH + H+ + 4-methyl-trans-hex-2-enoyl-ACP → NAD + 4-methyl-hexanoyl-ACP | cytosol | 1.3.1.0 | fabI and S58_RS17740 and fabI | -
rxn05363_c0: 4-methyl-hexanoyl-ACP:malonyl-[acyl-carrier-protein] C-acyltransferase (decarboxylating) | Malonyl-acyl-carrierprotein- + 4-methyl-hexanoyl-ACP → CO2 + ACP + 6-methyl-3-oxo-octanoyl-ACP | cytosol | 2.3.1.0 | fabF and S58_RS14685 and S58_RS16325 and S58_RS26050 | -
rxn05364_c0: 6-methyl-3-oxo-octanoyl-ACP:NADP+ oxidoreductase | NADPH + H+ + 6-methyl-3-oxo-octanoyl-ACP ⇌ NADP + 6-methyl-3-hydroxy-octanoyl-ACP | cytosol | 1.1.1.0 | S58_RS31590 and S58_RS03950 and S58_RS17805 and S58_RS10525 and S58_RS01475 and S58_RS23675 and S58_RS05295 and S58_RS00110 and S58_RS24890 and S58_RS06905 and fabG and S58_RS21690 | -
rxn05365_c0: 6-methyl-3-hydroxy-octanoyl-ACP hydro-lyase | 6-methyl-3-hydroxy-octanoyl-ACP → H2O + 6-methyl-trans-oct-2-enoyl-ACP | cytosol | 4.2.1.0 | - | -
rxn05434_c0: 6-methyl-trans-oct-2-enoyl-ACP:NAD+ oxidoreductase (A-specific) | NADH + H+ + 6-methyl-trans-oct-2-enoyl-ACP → NAD + 6-methyl-octanoyl-ACP | cytosol | 1.3.1.0 | S58_RS17740 and fabI and fabI | -
rxn05367_c0: 6-methyl-octanoyl-ACP:malonyl-[acyl-carrier-protein] C-acyltransferase (decarboxylating) | Malonyl-acyl-carrierprotein- + 6-methyl-octanoyl-ACP → CO2 + ACP + 8-methyl-3-oxo-decanoyl-ACP | cytosol | 2.3.1.0 | fabF and S58_RS14685 and S58_RS16325 and S58_RS26050 | -
rxn05368_c0: 8-methyl-3-oxo-decanoyl-ACP:NADP+ oxidoreductase | NADPH + H+ + 8-methyl-3-oxo-decanoyl-ACP ⇌ NADP + 8-methyl-3-hydroxy-decanoyl-ACP | cytosol | 1.1.1.0 | S58_RS31590 and S58_RS03950 and S58_RS17805 and S58_RS10525 and S58_RS23675 and S58_RS01475 and S58_RS05295 and S58_RS00110 and S58_RS24890 and S58_RS06905 and fabG and S58_RS21690 | -